One subsystem of blankName (saracardoso/Metabolic_Models), a genome-scale metabolic model of Homo sapiens: 4034 reactions and 586 genes (part 15 of 20).

2972. Transport of GluGlu, Extracellular
   H+ [extracellular] + Glutamyl-Glutamate [extracellular] → H+ [cytosol] + Glutamyl-Glutamate [cytosol]
   Genes: SLC15A1 or SLC15A2 Closed in the default model.

2973. Transport of GluIleLys, Extracellular
   H+ [extracellular] + Glutamyl-Isoleucyl-Lysine [extracellular] → H+ [cytosol] + Glutamyl-Isoleucyl-Lysine [cytosol]
   Genes: SLC15A1 or SLC15A2 Closed in the default model.

2974. Transport of GluLeu, Extracellular
   H+ [extracellular] + Glutamyl-Leucine [extracellular] → H+ [cytosol] + Glutamyl-Leucine [cytosol]
   Genes: SLC15A1 or SLC15A2 Closed in the default model.

2975. Transport of GluMet, Extracellular
   H+ [extracellular] + Glutamyl-Methionine [extracellular] → H+ [cytosol] + Glutamyl-Methionine [cytosol]
   Genes: SLC15A1 or SLC15A2 Closed in the default model.

2976. Transport of GluMetHis, Extracellular
   H+ [extracellular] + Glutamyl-Methioninyl-Histidine [extracellular] → H+ [cytosol] + Glutamyl-Methioninyl-Histidine [cytosol]
   Genes: SLC15A1 or SLC15A2 Closed in the default model.

2977. Transport of GluThr, Extracellular
   H+ [extracellular] + Glutamyl-Threonine [extracellular] → H+ [cytosol] + Glutamyl-Threonine [cytosol]
   Genes: SLC15A1 or SLC15A2 Closed in the default model.

2978. Transport of GluThrLys, Extracellular
   H+ [extracellular] + Glutamyl-Threonyl-Lysine [extracellular] → H+ [cytosol] + Glutamyl-Threonyl-Lysine [cytosol]
   Genes: SLC15A1 or SLC15A2 Closed in the default model.

2979. Transport of GluTrpAla, Extracellular
   H+ [extracellular] + Glutamyl-Tryptophanyl-Alanine [extracellular] → H+ [cytosol] + Glutamyl-Tryptophanyl-Alanine [cytosol]
   Genes: SLC15A1 or SLC15A2 Closed in the default model.

2980. Transport of GlyHisAsn, Extracellular
   H+ [extracellular] + Glycyl-Histidyl-Asparagine [extracellular] → H+ [cytosol] + Glycyl-Histidyl-Asparagine [cytosol]
   Genes: SLC15A1 or SLC15A2 Closed in the default model.

2981. Transport of GlyHisLys, Extracellular
   H+ [extracellular] + Glycyl-Histidyl-Lysine [extracellular] → H+ [cytosol] + Glycyl-Histidyl-Lysine [cytosol]
   Genes: SLC15A1 or SLC15A2 Closed in the default model.

2982. Transport of GlyLysCys, Extracellular
   H+ [extracellular] + Glycyl-Lysyl-Cysteine [extracellular] → H+ [cytosol] + Glycyl-Lysyl-Cysteine [cytosol]
   Genes: SLC15A1 or SLC15A2 Closed in the default model.

2983. Transport of GlyLysPhe, Extracellular
   H+ [extracellular] + Glycyl-Lysyl-Phenylalanine [extracellular] → H+ [cytosol] + Glycyl-Lysyl-Phenylalanine [cytosol]
   Genes: SLC15A1 or SLC15A2 Closed in the default model.

2984. Transport of GlytyrLys, Extracellular
   H+ [extracellular] + Glycyl-Tyrosyl-Lysine [extracellular] → H+ [cytosol] + Glycyl-Tyrosyl-Lysine [cytosol]
   Genes: SLC15A1 or SLC15A2 Closed in the default model.

2985. Transport of GlyValHis, Extracellular
   H+ [extracellular] + Glycyl-Valyl-Histidine [extracellular] → H+ [cytosol] + Glycyl-Valyl-Histidine [cytosol]
   Genes: SLC15A1 or SLC15A2 Closed in the default model.

2986. Transport of HisArgCys, Extracellular
   H+ [extracellular] + Histidyl-Arginyl-Cysteine [extracellular] → H+ [cytosol] + Histidyl-Arginyl-Cysteine [cytosol]
   Genes: SLC15A1 or SLC15A2 Closed in the default model.

2987. Transport of HisArgSer, Extracellular
   H+ [extracellular] + Histidyl-Arginyl-Serine [extracellular] → H+ [cytosol] + Histidyl-Arginyl-Serine [cytosol]
   Genes: SLC15A1 or SLC15A2 Closed in the default model.

2988. Transport of HisAsp, Extracellular
   H+ [extracellular] + Histidyl-Aspartate [extracellular] → H+ [cytosol] + Histidyl-Aspartate [cytosol]
   Genes: SLC15A1 or SLC15A2 Closed in the default model.

2989. Transport of HisCysCys, Extracellular
   H+ [extracellular] + Histidyl-Cystyl-Cysteine [extracellular] → H+ [cytosol] + Histidyl-Cystyl-Cysteine [cytosol]
   Genes: SLC15A1 or SLC15A2 Closed in the default model.

2990. Transport of HisGlnAla, Extracellular
   H+ [extracellular] + Histidyl-Glutaminyl-Alanine [extracellular] → H+ [cytosol] + Histidyl-Glutaminyl-Alanine [cytosol]
   Genes: SLC15A1 or SLC15A2 Closed in the default model.

2991. Transport of HisGlu, Extracellular
   H+ [extracellular] + Histidyl-Glutamate [extracellular] → H+ [cytosol] + Histidyl-Glutamate [cytosol]
   Genes: SLC15A1 or SLC15A2 Closed in the default model.

2992. Transport of HisGluGln, Extracellular
   H+ [extracellular] + Histidyl-Glutamyl-Glutamine [extracellular] → H+ [cytosol] + Histidyl-Glutamyl-Glutamine [cytosol]
   Genes: SLC15A1 or SLC15A2 Closed in the default model.

2993. Transport of HisGlyLys, Extracellular
   H+ [extracellular] + Histidyl-Lysyl-Lysine [extracellular] → H+ [cytosol] + Histidyl-Lysyl-Lysine [cytosol]
   Genes: SLC15A1 or SLC15A2 Closed in the default model.

2994. Transport of HisHisLys, Extracellular
   H+ [extracellular] + Histidyl-Histidyl-Lysine [extracellular] → H+ [cytosol] + Histidyl-Histidyl-Lysine [cytosol]
   Genes: SLC15A1 or SLC15A2 Closed in the default model.

2995. Transport of HisLysAla, Extracellular
   H+ [extracellular] + Histidyl-Lysyl-Alanine [extracellular] → H+ [cytosol] + Histidyl-Lysyl-Alanine [cytosol]
   Genes: SLC15A1 or SLC15A2 Closed in the default model.

2996. Transport of HisLysGlu, Extracellular
   H+ [extracellular] + Histidyl-Lysyl-Glutamate [extracellular] → H+ [cytosol] + Histidyl-Lysyl-Glutamate [cytosol]
   Genes: SLC15A1 or SLC15A2 Closed in the default model.

2997. Transport of HisLysIle, Extracellular
   H+ [extracellular] + Histidyl-Lysyl-Isoleucine [extracellular] → H+ [cytosol] + Histidyl-Lysyl-Isoleucine [cytosol]
   Genes: SLC15A1 or SLC15A2 Closed in the default model.

2998. Transport of HisLysThr, Extracellular
   H+ [extracellular] + Histidyl-Lysyl-Threonine [extracellular] → H+ [cytosol] + Histidyl-Lysyl-Threonine [cytosol]
   Genes: SLC15A1 or SLC15A2 Closed in the default model.

2999. Transport of HisLysVal, Extracellular
   H+ [extracellular] + Histidyl-Lysyl-Valine [extracellular] → H+ [cytosol] + Histidyl-Lysyl-Valine [cytosol]
   Genes: SLC15A1 or SLC15A2 Closed in the default model.

3000. Transport of HisMet, Extracellular
   H+ [extracellular] + Histidyl-Methionine [extracellular] → H+ [cytosol] + Histidyl-Methionine [cytosol]
   Genes: SLC15A1 or SLC15A2 Closed in the default model.

3001. Transport of HisMetGln, Extracellular
   H+ [extracellular] + Histidyl-Methionyl-Glutamine [extracellular] → H+ [cytosol] + Histidyl-Methionyl-Glutamine [cytosol]
   Genes: SLC15A1 or SLC15A2 Closed in the default model.

3002. Transport of HisPheArg, Extracellular
   H+ [extracellular] + Histidyl-Phenylalanyl-Arginine [extracellular] → H+ [cytosol] + Histidyl-Phenylalanyl-Arginine [cytosol]
   Genes: SLC15A1 or SLC15A2 Closed in the default model.

3003. Transport of HisProLys, Extracellular
   H+ [extracellular] + Histidyl-Prolyl-Lysine [extracellular] → H+ [cytosol] + Histidyl-Prolyl-Lysine [cytosol]
   Genes: SLC15A1 or SLC15A2 Closed in the default model.

3004. Transport of HisTrpHis, Extracellular
   H+ [extracellular] + Histidyl-Tryptophanyl-Histidine [extracellular] → H+ [cytosol] + Histidyl-Tryptophanyl-Histidine [cytosol]
   Genes: SLC15A1 or SLC15A2 Closed in the default model.

3005. Transport of IleArgIle, Extracellular
   H+ [extracellular] + Isoleucyl-Arginyl-Isoleucine [extracellular] → H+ [cytosol] + Isoleucyl-Arginyl-Isoleucine [cytosol]
   Genes: SLC15A1 or SLC15A2 Closed in the default model.

3006. Transport of IleAsnHis, Extracellular
   H+ [extracellular] + Isoleucyl-Asparaginyl-Histidine [extracellular] → H+ [cytosol] + Isoleucyl-Asparaginyl-Histidine [cytosol]
   Genes: SLC15A1 or SLC15A2 Closed in the default model.

3007. Transport of IleAsp, Extracellular
   H+ [extracellular] + Isolecyl-Aspartate [extracellular] → H+ [cytosol] + Isolecyl-Aspartate [cytosol]
   Genes: SLC15A1 or SLC15A2 Closed in the default model.

3008. Transport of IleGlnGlu, Extracellular
   H+ [extracellular] + Isolecyl-Glutaminyl-Glutamate [extracellular] → H+ [cytosol] + Isolecyl-Glutaminyl-Glutamate [cytosol]
   Genes: SLC15A1 or SLC15A2 Closed in the default model.

3009. Transport of IleGlyArg, Extracellular
   H+ [extracellular] + Isolecyl-Glycyl-Arginine [extracellular] → H+ [cytosol] + Isolecyl-Glycyl-Arginine [cytosol]
   Genes: SLC15A1 or SLC15A2 Closed in the default model.

3010. Transport of IleProLys, Extracellular
   H+ [extracellular] + Isolecyl-Prolyl-Lysine [extracellular] → H+ [cytosol] + Isolecyl-Prolyl-Lysine [cytosol]
   Genes: SLC15A1 or SLC15A2 Closed in the default model.

3011. Transport of IleSerArg, Extracellular
   H+ [extracellular] + Isolecyl-Seryl-Arginine [extracellular] → H+ [cytosol] + Isolecyl-Seryl-Arginine [cytosol]
   Genes: SLC15A1 or SLC15A2 Closed in the default model.

3012. Transport of IleTrptyr, Extracellular
   H+ [extracellular] + Isolecyl-Tryptophanyl-Tyrosine [extracellular] → H+ [cytosol] + Isolecyl-Tryptophanyl-Tyrosine [cytosol]
   Genes: SLC15A1 or SLC15A2 Closed in the default model.

3013. Transport of LeuAlaArg, Extracellular
   H+ [extracellular] + Leucyl-Alanyl-Arginine [extracellular] → H+ [cytosol] + Leucyl-Alanyl-Arginine [cytosol]
   Genes: SLC15A1 or SLC15A2 Closed in the default model.

3014. Transport of LeuAsnAsp, Extracellular
   H+ [extracellular] + Leucyl-Asparaginyl-Aspartate [extracellular] → H+ [cytosol] + Leucyl-Asparaginyl-Aspartate [cytosol]
   Genes: SLC15A1 or SLC15A2 Closed in the default model.

3015. Transport of LeuAspLys, Extracellular
   H+ [extracellular] + Leucyl-Aspartyl-Lysine [extracellular] → H+ [cytosol] + Leucyl-Aspartyl-Lysine [cytosol]
   Genes: SLC15A1 or SLC15A2 Closed in the default model.

3016. Transport of LeuLeuTrp, Extracellular
   H+ [extracellular] + Leucyl-Leucyl-Tryptophan [extracellular] → H+ [cytosol] + Leucyl-Leucyl-Tryptophan [cytosol]
   Genes: SLC15A1 or SLC15A2 Closed in the default model.

3017. Transport of LeuPro, Extracellular
   H+ [extracellular] + Leucyl-Proline [extracellular] → H+ [cytosol] + Leucyl-Proline [cytosol]
   Genes: SLC15A1 or SLC15A2 Closed in the default model.

3018. Transport of LeuProArg, Extracellular
   H+ [extracellular] + Leucyl-Prolyl-Arginine [extracellular] → H+ [cytosol] + Leucyl-Prolyl-Arginine [cytosol]
   Genes: SLC15A1 or SLC15A2 Closed in the default model.

3019. Transport of LeuSerTrp, Extracellular
   H+ [extracellular] + Leucyl-Seryl-Tryptophan [extracellular] → H+ [cytosol] + Leucyl-Seryl-Tryptophan [cytosol]
   Genes: SLC15A1 or SLC15A2 Closed in the default model.

3020. Transport of LeuTrp, Extracellular
   H+ [extracellular] + Leucyl-Tryptophan [extracellular] → H+ [cytosol] + Leucyl-Tryptophan [cytosol]
   Genes: SLC15A1 or SLC15A2 Closed in the default model.

3021. Transport of LeuTrpArg, Extracellular
   H+ [extracellular] + Leucyl-Tryptophanyl-Arginine [extracellular] → H+ [cytosol] + Leucyl-Tryptophanyl-Arginine [cytosol]
   Genes: SLC15A1 or SLC15A2 Closed in the default model.

3022. Transport of Leutyrtyr, Extracellular
   H+ [extracellular] + Leucyl-Tyrosyl-Tyrosine [extracellular] → H+ [cytosol] + Leucyl-Tyrosyl-Tyrosine [cytosol]
   Genes: SLC15A1 or SLC15A2 Closed in the default model.

3023. Transport of LeuVal, Extracellular
   H+ [extracellular] + Leucyl-Valine [extracellular] → H+ [cytosol] + Leucyl-Valine [cytosol]
   Genes: SLC15A1 or SLC15A2 Closed in the default model.

3024. Transport of LysArgLeu, Extracellular
   H+ [extracellular] + Lysyl-Arginyl-Leucine [extracellular] → H+ [cytosol] + Lysyl-Arginyl-Leucine [cytosol]
   Genes: SLC15A1 or SLC15A2 Closed in the default model.

3025. Transport of LysCysHis, Extracellular
   H+ [extracellular] + Lysyl-Cysteinyl-Histidine [extracellular] → H+ [cytosol] + Lysyl-Cysteinyl-Histidine [cytosol]
   Genes: SLC15A1 or SLC15A2 Closed in the default model.

3026. Transport of LysGlnPhe, Extracellular
   H+ [extracellular] + Lysyl-Glutaminyl-Phenylalanine [extracellular] → H+ [cytosol] + Lysyl-Glutaminyl-Phenylalanine [cytosol]
   Genes: SLC15A1 or SLC15A2 Closed in the default model.

3027. Transport of LysGluGlu, Extracellular
   H+ [extracellular] + Lysyl-Glutamyl-Glutamate [extracellular] ⇌ H+ [cytosol] + Lysyl-Glutamyl-Glutamate [cytosol]
   Genes: SLC15A1 or SLC15A2

3028. Transport of LysLysLys, Extracellular
   H+ [extracellular] + Lysyl-Lysyl-Lysine [extracellular] → H+ [cytosol] + Lysyl-Lysyl-Lysine [cytosol]
   Genes: SLC15A1 or SLC15A2 Closed in the default model.

3029. Transport of LysPheIle, Extracellular
   H+ [extracellular] + Lysyl-Phenylalanyl-Isoleucine [extracellular] → H+ [cytosol] + Lysyl-Phenylalanyl-Isoleucine [cytosol]
   Genes: SLC15A1 or SLC15A2 Closed in the default model.

3030. Transport of LysTrpArg, Extracellular
   H+ [extracellular] + Lysyl-Tryptophanyl-Arginine [extracellular] → H+ [cytosol] + Lysyl-Tryptophanyl-Arginine [cytosol]
   Genes: SLC15A1 or SLC15A2 Closed in the default model.

3031. Transport of LystyrIle, Extracellular
   H+ [extracellular] + Lysyl-Tyrosyl-Isoleucine [extracellular] → H+ [cytosol] + Lysyl-Tyrosyl-Isoleucine [cytosol]
   Genes: SLC15A1 or SLC15A2 Closed in the default model.

3032. Transport of LysValPhe, Extracellular
   H+ [extracellular] + Lysyl-Valyl-Phenylalanine [extracellular] → H+ [cytosol] + Lysyl-Valyl-Phenylalanine [cytosol]
   Genes: SLC15A1 or SLC15A2 Closed in the default model.

3033. Transport of LysValTrp, Extracellular
   H+ [extracellular] + Lysyl-Valyl-Tryptophan [extracellular] → H+ [cytosol] + Lysyl-Valyl-Tryptophan [cytosol]
   Genes: SLC15A1 or SLC15A2 Closed in the default model.

3034. Transport of MetArgLeu, Extracellular
   H+ [extracellular] + Methionyl-Arginyl-Leucine [extracellular] → H+ [cytosol] + Methionyl-Arginyl-Leucine [cytosol]
   Genes: SLC15A1 or SLC15A2 Closed in the default model.

3035. Transport of MetAsntyr, Extracellular
   H+ [extracellular] + Methionyl-Asparaginyl-Tyrosine [extracellular] → H+ [cytosol] + Methionyl-Asparaginyl-Tyrosine [cytosol]
   Genes: SLC15A1 or SLC15A2 Closed in the default model.

3036. Transport of MetGlntyr, Extracellular
   H+ [extracellular] + Methionyl-Glutaminyl-Tyrosine [extracellular] → H+ [cytosol] + Methionyl-Glutaminyl-Tyrosine [cytosol]
   Genes: SLC15A1 or SLC15A2 Closed in the default model.

3037. Transport of MetGlyArg, Extracellular
   H+ [extracellular] + Methionyl-Glycyl-Arginine [extracellular] → H+ [cytosol] + Methionyl-Glycyl-Arginine [cytosol]
   Genes: SLC15A1 or SLC15A2 Closed in the default model.

3038. Transport of MetHisLys, Extracellular
   H+ [extracellular] + Methionyl-Histidyl-Lysine [extracellular] → H+ [cytosol] + Methionyl-Histidyl-Lysine [cytosol]
   Genes: SLC15A1 or SLC15A2 Closed in the default model.

3039. Transport of MetMetIle, Extracellular
   H+ [extracellular] + Methionyl-Methionyl-Isoleucine [extracellular] → H+ [cytosol] + Methionyl-Methionyl-Isoleucine [cytosol]
   Genes: SLC15A1 or SLC15A2 Closed in the default model.

3040. Transport of MetPheArg, Extracellular
   H+ [extracellular] + Methionyl-Phenylalanyl-Arginine [extracellular] → H+ [cytosol] + Methionyl-Phenylalanyl-Arginine [cytosol]
   Genes: SLC15A1 or SLC15A2 Closed in the default model.

3041. Transport of MetTrpPhe, Extracellular
   H+ [extracellular] + Methionyl-Tryptophanyl-Phenylalanine [extracellular] → H+ [cytosol] + Methionyl-Tryptophanyl-Phenylalanine [cytosol]
   Genes: SLC15A1 or SLC15A2 Closed in the default model.

3042. Transport of PheAsnMet, Extracellular
   H+ [extracellular] + Phenylalanyl-Asparaginyl-Methionine [extracellular] → H+ [cytosol] + Phenylalanyl-Asparaginyl-Methionine [cytosol]
   Genes: SLC15A1 or SLC15A2 Closed in the default model.

3043. Transport of PheAsp, Extracellular
   H+ [extracellular] + Phenylalanyl-Aspartate [extracellular] → H+ [cytosol] + Phenylalanyl-Aspartate [cytosol]
   Genes: SLC15A1 or SLC15A2 Closed in the default model.

3044. Transport of PheGlnPhe, Extracellular
   H+ [extracellular] + Phenylalanyl-Glutaminyl-Phenylalanine [extracellular] → H+ [cytosol] + Phenylalanyl-Glutaminyl-Phenylalanine [cytosol]
   Genes: SLC15A1 or SLC15A2 Closed in the default model.

3045. Transport of PheLeu, Extracellular
   H+ [extracellular] + Phenylalanyl-Leucine [extracellular] → H+ [cytosol] + Phenylalanyl-Leucine [cytosol]
   Genes: SLC15A1 or SLC15A2 Closed in the default model.

3046. Transport of PheLeuAsp, Extracellular
   H+ [extracellular] + Phenylalanyl-Leucyl-Aspartate [extracellular] → H+ [cytosol] + Phenylalanyl-Leucyl-Aspartate [cytosol]
   Genes: SLC15A1 or SLC15A2 Closed in the default model.

3047. Transport of PheLeuHis, Extracellular
   H+ [extracellular] + Phenylalanyl-Leucyl-Histidine [extracellular] → H+ [cytosol] + Phenylalanyl-Leucyl-Histidine [cytosol]
   Genes: SLC15A1 or SLC15A2 Closed in the default model.

3048. Transport of PheLysAla, Extracellular
   H+ [extracellular] + Phenylalanyl-Lysyl-Alanine [extracellular] → H+ [cytosol] + Phenylalanyl-Lysyl-Alanine [cytosol]
   Genes: SLC15A1 or SLC15A2 Closed in the default model.

3049. Transport of PheLysPro, Extracellular
   H+ [extracellular] + Phenylalanyl-Lysyl-Proline [extracellular] → H+ [cytosol] + Phenylalanyl-Lysyl-Proline [cytosol]
   Genes: SLC15A1 or SLC15A2 Closed in the default model.

3050. Transport of PhePhe, Extracellular
   H+ [extracellular] + Phenylalanyl-Phenylalanine [extracellular] → H+ [cytosol] + Phenylalanyl-Phenylalanine [cytosol]
   Genes: SLC15A1 or SLC15A2 Closed in the default model.

3051. Transport of PhePheAsn, Extracellular
   H+ [extracellular] + Phenylalanyl-Phenylalaninyl-Asparagine [extracellular] → H+ [cytosol] + Phenylalanyl-Phenylalaninyl-Asparagine [cytosol]
   Genes: SLC15A1 or SLC15A2 Closed in the default model.

3052. Transport of PhePheThr, Extracellular
   H+ [extracellular] + Phenylalanyl-Phenylalaninyl-Threonine [extracellular] → H+ [cytosol] + Phenylalanyl-Phenylalaninyl-Threonine [cytosol]
   Genes: SLC15A1 or SLC15A2 Closed in the default model.

3053. Transport of PheProArg, Extracellular
   H+ [extracellular] + Phenylalanyl-Prolyl-Arginine [extracellular] → H+ [cytosol] + Phenylalanyl-Prolyl-Arginine [cytosol]
   Genes: SLC15A1 or SLC15A2 Closed in the default model.

3054. Transport of PheSerTrp, Extracellular
   H+ [extracellular] + Phenylalanyl-Seryl-Tryptophan [extracellular] → H+ [cytosol] + Phenylalanyl-Seryl-Tryptophan [cytosol]
   Genes: SLC15A1 or SLC15A2 Closed in the default model.

3055. Transport of PheThrLys, Extracellular
   H+ [extracellular] + Phenylalanyl-Threonyl-Lysine [extracellular] → H+ [cytosol] + Phenylalanyl-Threonyl-Lysine [cytosol]
   Genes: SLC15A1 or SLC15A2 Closed in the default model.

3056. Transport of PheTrpLeu, Extracellular
   H+ [extracellular] + Phenylalanyl-Tryptophanyl-Leucine [extracellular] → H+ [cytosol] + Phenylalanyl-Tryptophanyl-Leucine [cytosol]
   Genes: SLC15A1 or SLC15A2 Closed in the default model.

3057. Transport of Phetyr, Extracellular
   H+ [extracellular] + Phenylalanyl-Tyrosine [extracellular] → H+ [cytosol] + Phenylalanyl-Tyrosine [cytosol]
   Genes: SLC15A1 or SLC15A2 Closed in the default model.

3058. Transport of PhetyrGln, Extracellular
   H+ [extracellular] + Phenylalanyl-Tyrosinyl-Glutamine [extracellular] → H+ [cytosol] + Phenylalanyl-Tyrosinyl-Glutamine [cytosol]
   Genes: SLC15A1 or SLC15A2 Closed in the default model.

3059. Transport of PhetyrLys, Extracellular
   H+ [extracellular] + Phenylalanyl-Tyrosinyl-Lysine [extracellular] → H+ [cytosol] + Phenylalanyl-Tyrosinyl-Lysine [cytosol]
   Genes: SLC15A1 or SLC15A2 Closed in the default model.

3060. Transport of ProArgAsp, Extracellular
   H+ [extracellular] + Prolyl-Arginyl-Aspartate [extracellular] → H+ [cytosol] + Prolyl-Arginyl-Aspartate [cytosol]
   Genes: SLC15A1 or SLC15A2 Closed in the default model.

3061. Transport of ProArgCys, Extracellular
   H+ [extracellular] + Prolyl-Arginyl-Cysteine [extracellular] → H+ [cytosol] + Prolyl-Arginyl-Cysteine [cytosol]
   Genes: SLC15A1 or SLC15A2 Closed in the default model.

3062. Transport of ProAsnCys, Extracellular
   H+ [extracellular] + Prolyl-Asparaginyl-Cysteine [extracellular] → H+ [cytosol] + Prolyl-Asparaginyl-Cysteine [cytosol]
   Genes: SLC15A1 or SLC15A2 Closed in the default model.

3063. Transport of ProCys, Extracellular
   H+ [extracellular] + Prolyl-Cysteine [extracellular] → H+ [cytosol] + Prolyl-Cysteine [cytosol]
   Genes: SLC15A1 or SLC15A2 Closed in the default model.

3064. Transport of ProGlnPro, Extracellular
   H+ [extracellular] + Prolyl-Glutaminyl-Proline [extracellular] → H+ [cytosol] + Prolyl-Glutaminyl-Proline [cytosol]
   Genes: SLC15A1 or SLC15A2 Closed in the default model.

3065. Transport of ProGluLys, Extracellular
   H+ [extracellular] + Prolyl-Glutamatsyl-Lysine [extracellular] → H+ [cytosol] + Prolyl-Glutamatsyl-Lysine [cytosol]
   Genes: SLC15A1 or SLC15A2 Closed in the default model.

3066. Transport of ProHis, Extracellular
   H+ [extracellular] + Prolyl-Histidine [extracellular] → H+ [cytosol] + Prolyl-Histidine [cytosol]
   Genes: SLC15A1 or SLC15A2 Closed in the default model.

3067. Transport of ProHistyr, Extracellular
   H+ [extracellular] + Prolyl-Histidyl-Tyrosine [extracellular] → H+ [cytosol] + Prolyl-Histidyl-Tyrosine [cytosol]
   Genes: SLC15A1 or SLC15A2 Closed in the default model.

3068. Transport of ProLeuArg, Extracellular
   H+ [extracellular] + Prolyl-Leucyl-Arginine [extracellular] → H+ [cytosol] + Prolyl-Leucyl-Arginine [cytosol]
   Genes: SLC15A1 or SLC15A2 Closed in the default model.

3069. Transport of ProLysPro, Extracellular
   H+ [extracellular] + Prolyl-Lysyl-Proline [extracellular] → H+ [cytosol] + Prolyl-Lysyl-Proline [cytosol]
   Genes: SLC15A1 or SLC15A2 Closed in the default model.

3070. Transport of ProPhe, Extracellular
   H+ [extracellular] + Prolyl-Phenylalanine [extracellular] → H+ [cytosol] + Prolyl-Phenylalanine [cytosol]
   Genes: SLC15A1 or SLC15A2 Closed in the default model.

3071. Transport of ProProArg, Extracellular
   H+ [extracellular] + Prolyl-Prolyl-Arginine [extracellular] → H+ [cytosol] + Prolyl-Prolyl-Arginine [cytosol]
   Genes: SLC15A1 or SLC15A2 Closed in the default model.

3072. Transport of ProProPro, Extracellular
   H+ [extracellular] + Prolyl-Prolyl-Proline [extracellular] → H+ [cytosol] + Prolyl-Prolyl-Proline [cytosol]
   Genes: SLC15A1 or SLC15A2 Closed in the default model.

3073. Transport of ProTrpLys, Extracellular
   H+ [extracellular] + Prolyl-Tryptophanyl-Lysine [extracellular] → H+ [cytosol] + Prolyl-Tryptophanyl-Lysine [cytosol]
   Genes: SLC15A1 or SLC15A2 Closed in the default model.

3074. Transport of ProTrpThr, Extracellular
   H+ [extracellular] + Prolyl-Tryptophanyl-Threonine [extracellular] → H+ [cytosol] + Prolyl-Tryptophanyl-Threonine [cytosol]
   Genes: SLC15A1 or SLC15A2 Closed in the default model.

3075. Transport of ProValGln, Extracellular
   H+ [extracellular] + Prolyl-Valyl-Glutamine [extracellular] → H+ [cytosol] + Prolyl-Valyl-Glutamine [cytosol]
   Genes: SLC15A1 or SLC15A2 Closed in the default model.

3076. Transport of SerArgAla, Extracellular
   H+ [extracellular] + Seryl-Arginyl-Alanine [extracellular] → H+ [cytosol] + Seryl-Arginyl-Alanine [cytosol]
   Genes: SLC15A1 or SLC15A2 Closed in the default model.

3077. Transport of SerArgTrp, Extracellular
   H+ [extracellular] + Seryl-Arginyl-Tryptophan [extracellular] → H+ [cytosol] + Seryl-Arginyl-Tryptophan [cytosol]
   Genes: SLC15A1 or SLC15A2 Closed in the default model.

3078. Transport of SerCysArg, Extracellular
   H+ [extracellular] + Seryl-Cysteinyl-Arginine [extracellular] → H+ [cytosol] + Seryl-Cysteinyl-Arginine [cytosol]
   Genes: SLC15A1 or SLC15A2 Closed in the default model.

3079. Transport of SerGlyGlu, Extracellular
   H+ [extracellular] + Seryl-Glycyl-Glutamate [extracellular] → H+ [cytosol] + Seryl-Glycyl-Glutamate [cytosol]
   Genes: SLC15A1 or SLC15A2 Closed in the default model.

3080. Transport of SerLysHis, Extracellular
   H+ [extracellular] + Seryl-Lysyl-Histidine [extracellular] → H+ [cytosol] + Seryl-Lysyl-Histidine [cytosol]
   Genes: SLC15A1 or SLC15A2 Closed in the default model.

3081. Transport of SerPheLys, Extracellular
   H+ [extracellular] + Seryl-Phenylalanyl-Lysine [extracellular] → H+ [cytosol] + Seryl-Phenylalanyl-Lysine [cytosol]
   Genes: SLC15A1 or SLC15A2 Closed in the default model.

3082. Transport of SerTrpHis, Extracellular
   H+ [extracellular] + Seryl-Tryptophanyl-Histidine [extracellular] → H+ [cytosol] + Seryl-Tryptophanyl-Histidine [cytosol]
   Genes: SLC15A1 or SLC15A2 Closed in the default model.

3083. Transport of ThrArgtyr, Extracellular
   H+ [extracellular] + Threonyl-Arginyl-Tyrosine [extracellular] → H+ [cytosol] + Threonyl-Arginyl-Tyrosine [cytosol]
   Genes: SLC15A1 or SLC15A2 Closed in the default model.

3084. Transport of ThrAsntyr, Extracellular
   H+ [extracellular] + Threonyl-Asparaginyl-Tyrosine [extracellular] → H+ [cytosol] + Threonyl-Asparaginyl-Tyrosine [cytosol]
   Genes: SLC15A1 or SLC15A2 Closed in the default model.

3085. Transport of ThrGlnGlu, Extracellular
   H+ [extracellular] + Threonyl-Glutaminyl-Glutamate [extracellular] → H+ [cytosol] + Threonyl-Glutaminyl-Glutamate [cytosol]
   Genes: SLC15A1 or SLC15A2 Closed in the default model.

3086. Transport of ThrGlntyr, Extracellular
   H+ [extracellular] + Threonyl-Glutaminyl-Tyrosine [extracellular] → H+ [cytosol] + Threonyl-Glutaminyl-Tyrosine [cytosol]
   Genes: SLC15A1 or SLC15A2 Closed in the default model.

3087. Transport of ThrHisHis, Extracellular
   H+ [extracellular] + Threonyl-Histidinyl-Histidine [extracellular] → H+ [cytosol] + Threonyl-Histidinyl-Histidine [cytosol]
   Genes: SLC15A1 or SLC15A2 Closed in the default model.

3088. Transport of ThrIleArg, Extracellular
   H+ [extracellular] + Threonyl-Isoleucyl-Arginine [extracellular] → H+ [cytosol] + Threonyl-Isoleucyl-Arginine [cytosol]
   Genes: SLC15A1 or SLC15A2 Closed in the default model.

3089. Transport of ThrMetArg, Extracellular
   H+ [extracellular] + Threonyl-Methionyl-Arginine [extracellular] → H+ [cytosol] + Threonyl-Methionyl-Arginine [cytosol]
   Genes: SLC15A1 or SLC15A2 Closed in the default model.

3090. Transport of ThrPheArg, Extracellular
   H+ [extracellular] + Threonyl-Phenylalanyl-Arginine [extracellular] → H+ [cytosol] + Threonyl-Phenylalanyl-Arginine [cytosol]
   Genes: SLC15A1 or SLC15A2 Closed in the default model.

3091. Transport of ThrSerArg, Extracellular
   H+ [extracellular] + Threonyl-Seryl-Arginine [extracellular] → H+ [cytosol] + Threonyl-Seryl-Arginine [cytosol]
   Genes: SLC15A1 or SLC15A2 Closed in the default model.

3092. Transport of ThrThrArg, Extracellular
   H+ [extracellular] + Threonyl-Threonyl-Arginine [extracellular] → H+ [cytosol] + Threonyl-Threonyl-Arginine [cytosol]
   Genes: SLC15A1 or SLC15A2 Closed in the default model.

3093. Transport of ThrtyrMet, Extracellular
   H+ [extracellular] + Threonyl-Tyrosyl-Methionine [extracellular] → H+ [cytosol] + Threonyl-Tyrosyl-Methionine [cytosol]
   Genes: SLC15A1 or SLC15A2 Closed in the default model.

3094. Transport of TrpAlaPro, Extracellular
   H+ [extracellular] + Tryptophanyl-Alanyl-Proline [extracellular] → H+ [cytosol] + Tryptophanyl-Alanyl-Proline [cytosol]
   Genes: SLC15A1 or SLC15A2 Closed in the default model.

3095. Transport of TrpArgAla, Extracellular
   H+ [extracellular] + Tryptophanyl-Arginyl-Alanine [extracellular] → H+ [cytosol] + Tryptophanyl-Arginyl-Alanine [cytosol]
   Genes: SLC15A1 or SLC15A2 Closed in the default model.

3096. Transport of TrpAspAsp, Extracellular
   H+ [extracellular] + Tryptophanyl-Aspartyl-Aspartate [extracellular] → H+ [cytosol] + Tryptophanyl-Aspartyl-Aspartate [cytosol]
   Genes: SLC15A1 or SLC15A2 Closed in the default model.

3097. Transport of TrpGlnGln, Extracellular
   H+ [extracellular] + Tryptophanyl-Glutaminyl-Glutamine [extracellular] → H+ [cytosol] + Tryptophanyl-Glutaminyl-Glutamine [cytosol]
   Genes: SLC15A1 or SLC15A2 Closed in the default model.

3098. Transport of TrpGluGly, Extracellular
   H+ [extracellular] + Tryptophanyl-Glutamyl-Glycine [extracellular] → H+ [cytosol] + Tryptophanyl-Glutamyl-Glycine [cytosol]
   Genes: SLC15A1 or SLC15A2 Closed in the default model.

3099. Transport of TrpGluLeu, Extracellular
   H+ [extracellular] + Tryptophanyl-Glutamyl-Leucine [extracellular] → H+ [cytosol] + Tryptophanyl-Glutamyl-Leucine [cytosol]
   Genes: SLC15A1 or SLC15A2 Closed in the default model.

3100. Transport of TrpGluPro, Extracellular
   H+ [extracellular] + Tryptophanyl-Glutamyl-Proline [extracellular] → H+ [cytosol] + Tryptophanyl-Glutamyl-Proline [cytosol]
   Genes: SLC15A1 or SLC15A2 Closed in the default model.

3101. Transport of TrpGlutyr, Extracellular
   H+ [extracellular] + Tryptophanyl-Glutamyl-Tyrosine [extracellular] → H+ [cytosol] + Tryptophanyl-Glutamyl-Tyrosine [cytosol]
   Genes: SLC15A1 or SLC15A2 Closed in the default model.

3102. Transport of TrpGlyLeu, Extracellular
   H+ [extracellular] + Tryptophanyl-Glycyl-Leucine [extracellular] → H+ [cytosol] + Tryptophanyl-Glycyl-Leucine [cytosol]
   Genes: SLC15A1 or SLC15A2 Closed in the default model.

3103. Transport of TrpGlyPhe, Extracellular
   H+ [extracellular] + Tryptophanyl-Glycyl-Phenylalanine [extracellular] → H+ [cytosol] + Tryptophanyl-Glycyl-Phenylalanine [cytosol]
   Genes: SLC15A1 or SLC15A2 Closed in the default model.

3104. Transport of TrpGlyVal, Extracellular
   H+ [extracellular] + Tryptophanyl-Glycyl-Valine [extracellular] → H+ [cytosol] + Tryptophanyl-Glycyl-Valine [cytosol]
   Genes: SLC15A1 or SLC15A2 Closed in the default model.

3105. Transport of TrpHisMet, Extracellular
   H+ [extracellular] + Tryptophanyl-Histidyl-Methionine [extracellular] → H+ [cytosol] + Tryptophanyl-Histidyl-Methionine [cytosol]
   Genes: SLC15A1 or SLC15A2 Closed in the default model.

3106. Transport of TrpIleLys, Extracellular
   H+ [extracellular] + Tryptophanyl-Isoleucyl-Lysine [extracellular] → H+ [cytosol] + Tryptophanyl-Isoleucyl-Lysine [cytosol]
   Genes: SLC15A1 or SLC15A2 Closed in the default model.

3107. Transport of TrpIleTrp, Extracellular
   H+ [extracellular] + Tryptophanyl-Isoleucyl-Tryptophan [extracellular] → H+ [cytosol] + Tryptophanyl-Isoleucyl-Tryptophan [cytosol]
   Genes: SLC15A1 or SLC15A2 Closed in the default model.

3108. Transport of TrpLeuVal, Extracellular
   H+ [extracellular] + Tryptophanyl-Leucyl-Valine [extracellular] → H+ [cytosol] + Tryptophanyl-Leucyl-Valine [cytosol]
   Genes: SLC15A1 or SLC15A2 Closed in the default model.

3109. Transport of TrpLys, Extracellular
   H+ [extracellular] + Tryptophanyl-Lysine [extracellular] → H+ [cytosol] + Tryptophanyl-Lysine [cytosol]
   Genes: SLC15A1 or SLC15A2 Closed in the default model.

3110. Transport of TrpMetArg, Extracellular
   H+ [extracellular] + Tryptophanyl-Methionyl-Arginine [extracellular] → H+ [cytosol] + Tryptophanyl-Methionyl-Arginine [cytosol]
   Genes: SLC15A1 or SLC15A2 Closed in the default model.

3111. Transport of TrpMetVal, Extracellular
   H+ [extracellular] + Tryptophanyl-Methionyl-Valine [extracellular] → H+ [cytosol] + Tryptophanyl-Methionyl-Valine [cytosol]
   Genes: SLC15A1 or SLC15A2 Closed in the default model.

3112. Transport of TrpPhe, Extracellular
   H+ [extracellular] + Tryptophanyl-Phenylalanine [extracellular] → H+ [cytosol] + Tryptophanyl-Phenylalanine [cytosol]
   Genes: SLC15A1 or SLC15A2 Closed in the default model.

3113. Transport of TrpProGly, Extracellular
   H+ [extracellular] + Tryptophanyl-Prolyl-Glycine [extracellular] → H+ [cytosol] + Tryptophanyl-Prolyl-Glycine [cytosol]
   Genes: SLC15A1 or SLC15A2 Closed in the default model.

3114. Transport of TrpProLeu, Extracellular
   H+ [extracellular] + Tryptophanyl-Prolyl-Leucine [extracellular] → H+ [cytosol] + Tryptophanyl-Prolyl-Leucine [cytosol]
   Genes: SLC15A1 or SLC15A2 Closed in the default model.

3115. Transport of TrpProVal, Extracellular
   H+ [extracellular] + Tryptophanyl-Prolyl-Valine [extracellular] → H+ [cytosol] + Tryptophanyl-Prolyl-Valine [cytosol]
   Genes: SLC15A1 or SLC15A2 Closed in the default model.

3116. Transport of TrpSertyr, Extracellular
   H+ [extracellular] + Tryptophanyl-Seryl-Tyrosine [extracellular] → H+ [cytosol] + Tryptophanyl-Seryl-Tyrosine [cytosol]
   Genes: SLC15A1 or SLC15A2 Closed in the default model.

3117. Transport of TrpThrGlu, Extracellular
   H+ [extracellular] + Tryptophanyl-Threonyl-Glutamate [extracellular] → H+ [cytosol] + Tryptophanyl-Threonyl-Glutamate [cytosol]
   Genes: SLC15A1 or SLC15A2 Closed in the default model.

3118. Transport of TrpThrIle, Extracellular
   H+ [extracellular] + Tryptophanyl-Threonyl-Isoleucine [extracellular] → H+ [cytosol] + Tryptophanyl-Threonyl-Isoleucine [cytosol]
   Genes: SLC15A1 or SLC15A2 Closed in the default model.

3119. Transport of TrpThrtyr, Extracellular
   H+ [extracellular] + Tryptophanyl-Threonyl-Tyrosine [extracellular] → H+ [cytosol] + Tryptophanyl-Threonyl-Tyrosine [cytosol]
   Genes: SLC15A1 or SLC15A2 Closed in the default model.

3120. Transport of TrptyrGln, Extracellular
   H+ [extracellular] + Tryptophanyl-Tyrosyl-Glutamine [extracellular] → H+ [cytosol] + Tryptophanyl-Tyrosyl-Glutamine [cytosol]
   Genes: SLC15A1 or SLC15A2 Closed in the default model.

3121. Transport of Trptyrtyr, Extracellular
   H+ [extracellular] + Tryptophanyl-Tyrosyl-Tyrosine [extracellular] → H+ [cytosol] + Tryptophanyl-Tyrosyl-Tyrosine [cytosol]
   Genes: SLC15A1 or SLC15A2 Closed in the default model.

3122. Transport of TrpValAsp, Extracellular
   H+ [extracellular] + Tryptophanyl-Valyl-Aspartate [extracellular] → H+ [cytosol] + Tryptophanyl-Valyl-Aspartate [cytosol]
   Genes: SLC15A1 or SLC15A2 Closed in the default model.

3123. Transport of TyrAla, Extracellular
   H+ [extracellular] + Tyrosyl-Alanine [extracellular] → H+ [cytosol] + Tyrosyl-Alanine [cytosol]
   Genes: SLC15A1 or SLC15A2 Closed in the default model.

3124. Transport of TyrAlaPhe, Extracellular
   H+ [extracellular] + Tyrosyl-Alaninyl-Phenylalanine [extracellular] → H+ [cytosol] + Tyrosyl-Alaninyl-Phenylalanine [cytosol]
   Genes: SLC15A1 or SLC15A2 Closed in the default model.

3125. Transport of TyrArgGlu, Extracellular
   H+ [extracellular] + Tyrosyl-Arginyl-Glutamate [extracellular] → H+ [cytosol] + Tyrosyl-Arginyl-Glutamate [cytosol]
   Genes: SLC15A1 or SLC15A2 Closed in the default model.

3126. Transport of TyrArgSer, Extracellular
   H+ [extracellular] + Tyrosyl-Arginyl-Serine [extracellular] → H+ [cytosol] + Tyrosyl-Arginyl-Serine [cytosol]
   Genes: SLC15A1 or SLC15A2 Closed in the default model.

3127. Transport of TyrAspArg, Extracellular
   H+ [extracellular] + Tyrosyl-Aspartyl-Arginine [extracellular] → H+ [cytosol] + Tyrosyl-Aspartyl-Arginine [cytosol]
   Genes: SLC15A1 or SLC15A2 Closed in the default model.

3128. Transport of TyrCysGly, Extracellular
   H+ [extracellular] + Tyrosyl-Cysteinyl-Glycine [extracellular] → H+ [cytosol] + Tyrosyl-Cysteinyl-Glycine [cytosol]
   Genes: SLC15A1 or SLC15A2 Closed in the default model.

3129. Transport of TyrCysThr, Extracellular
   H+ [extracellular] + Tyrosyl-Cysteinyl-Threonine [extracellular] → H+ [cytosol] + Tyrosyl-Cysteinyl-Threonine [cytosol]
   Genes: SLC15A1 or SLC15A2 Closed in the default model.

3130. Transport of TyrGlu, Extracellular
   H+ [extracellular] + Tyrosyl-Glutamate [extracellular] → H+ [cytosol] + Tyrosyl-Glutamate [cytosol]
   Genes: SLC15A1 or SLC15A2 Closed in the default model.

3131. Transport of TyrLeuArg, Extracellular
   H+ [extracellular] + Tyrosyl-Leucyl-Arginine [extracellular] → H+ [cytosol] + Tyrosyl-Leucyl-Arginine [cytosol]
   Genes: SLC15A1 or SLC15A2 Closed in the default model.

3132. Transport of TyrPhetyr, Extracellular
   H+ [extracellular] + Tyrosyl-Phenylalanyl-Tyrosine [extracellular] → H+ [cytosol] + Tyrosyl-Phenylalanyl-Tyrosine [cytosol]
   Genes: SLC15A1 or SLC15A2 Closed in the default model.

3133. Transport of TyrThr, Extracellular
   H+ [extracellular] + Tyrosyl-Threonine [extracellular] → H+ [cytosol] + Tyrosyl-Threonine [cytosol]
   Genes: SLC15A1 or SLC15A2 Closed in the default model.

3134. Transport of TyrTrpPhe, Extracellular
   H+ [extracellular] + Tyrosyl-Tryptophanyl-Phenylalanine [extracellular] → H+ [cytosol] + Tyrosyl-Tryptophanyl-Phenylalanine [cytosol]
   Genes: SLC15A1 or SLC15A2 Closed in the default model.

3135. Transport of Tyrtyr, Extracellular
   H+ [extracellular] + Tyrosyl-Tyrosine [extracellular] → H+ [cytosol] + Tyrosyl-Tyrosine [cytosol]
   Genes: SLC15A1 or SLC15A2 Closed in the default model.

3136. Transport of TyrValMet, Extracellular
   H+ [extracellular] + Tyrosyl-Valyl-Methionine [extracellular] → H+ [cytosol] + Tyrosyl-Valyl-Methionine [cytosol]
   Genes: SLC15A1 or SLC15A2 Closed in the default model.

3137. Transport of ValArgGly, Extracellular
   H+ [extracellular] + Valyl-Arginyl-Glycine [extracellular] → H+ [cytosol] + Valyl-Arginyl-Glycine [cytosol]
   Genes: SLC15A1 or SLC15A2 Closed in the default model.

3138. Transport of ValHisAsn, Extracellular
   H+ [extracellular] + Valyl-Histidyl-Asparagine [extracellular] → H+ [cytosol] + Valyl-Histidyl-Asparagine [cytosol]
   Genes: SLC15A1 or SLC15A2 Closed in the default model.

3139. Transport of ValLeuPhe, Extracellular
   H+ [extracellular] + Valyl-Leucyl-Phenylalanine [extracellular] → H+ [cytosol] + Valyl-Leucyl-Phenylalanine [cytosol]
   Genes: SLC15A1 or SLC15A2 Closed in the default model.

3140. Transport of ValLystyr, Extracellular
   H+ [extracellular] + Valyl-Lysyl-Tyrosine [extracellular] → H+ [cytosol] + Valyl-Lysyl-Tyrosine [cytosol]
   Genes: SLC15A1 or SLC15A2 Closed in the default model.

3141. Transport of ValPheArg, Extracellular
   H+ [extracellular] + Valyl-Phenylalanyl-Arginine [extracellular] → H+ [cytosol] + Valyl-Phenylalanyl-Arginine [cytosol]
   Genes: SLC15A1 or SLC15A2 Closed in the default model.

3142. Transport of ValProTrp, Extracellular
   H+ [extracellular] + Valyl-Prolyl-Tryptophan [extracellular] → H+ [cytosol] + Valyl-Prolyl-Tryptophan [cytosol]
   Genes: SLC15A1 or SLC15A2 Closed in the default model.

Subsystem: Transport reactions